biomass (sysbiolux/ISB705MetabolicNetworkModeling): N-glycan degradation
Organism: Homo sapiens
6 reactions and 8 genes.

- Water + De-Fuc Form Of Pa6 (Wo Peptide Linkage) → N-Acetyl-D-glucosamine + "De-Fuc, Reducing GlcNac Removed Form Of Pa6 (w/o Peptide Linkage)" in the lysosome. "Endo-Beta-N-Acetylglucosaminidase, Lysosomal", no gene assigned.
- 2 Water + "De-Fuc, Reducing GlcNac Removed Form Of Pa6 (w/o Peptide Linkage)" → 2 N-Acetylneuraminic acid + "De-Fuc, Reducing GlcNac Removed, De-Sia Form Of Pa6 (W/O Peptide Linkage)" in the lysosome. "Sialidase, Lysosomal", encoded by CTSA and GLB1 and GALNS and NEU1.
- 2 Water + "De-Fuc, Reducing GlcNac Removed, De-Sia Form Of Pa6 (W/O Peptide Linkage)" → 2 D-Galactose + "De-Fuc, Reducing GlcNac Removed, De-Sia, De-Gal Form Of Pa6 (W/O Peptide Linkage)" in the lysosome. "Beta-Galactosidase, Lysosomal", encoded by (CTSA and GLB1 and GALNS and NEU1) or (CTSA and GLB1).
- 2 Water + "De-Fuc, Reducing GlcNac Removed, De-Sia, De-Gal Form Of Pa6 (W/O Peptide Linkage)" → 2 N-Acetyl-D-glucosamine + (a-D-mannosyl)2-b-D-mannosyl-N-acetylglucosamine in the lysosome. "Beta-N-Acetylhexosaminidase, Lysosomal", encoded by HEXA or HEXB or (HEXA and HEXB).
- 2 Water + (a-D-mannosyl)2-b-D-mannosyl-N-acetylglucosamine → 2 D-Mannose + "Beta-1,4-mannose-N-acetylglucosamine" in the lysosome. "Alpha-Mannosidase, Lysosomal", encoded by MAN2B1.
- Water + "Beta-1,4-mannose-N-acetylglucosamine" → N-Acetyl-D-glucosamine + D-Mannose in the lysosome. "Beta-Mannosidase, Lysosomal", encoded by MANBA.

Genes: MAN2B1, HEXA, HEXB, MANBA, CTSA, GLB1, GALNS, NEU1